Butanoate metabolism in an organism or community that the file does not name
Subsystem of SRR9206426.asm1 (Gibbons-Lab/2021_microbiome_course_data), a genome-scale metabolic model of an organism or community that the file does not name. It holds 17 reactions and 16 genes.
The model file names no subsystems; reactions are grouped by the subsystem or pathway that their identifiers have in BiGG, VMH, KEGG or MetaCyc, so a group may be only a fragment of its pathway.

reaction | equation | compartment | EC | gene rule | PMID
AAAN | Acetaldehyde + Acetyl-CoA + H+ + NADH <-> S-acetoin + CoA + NAD+ | cytosol | - | k141_44_153 and k141_49_273 | -
Alcohol dehydrogenase (butanol) NADP depnedent | Butanol + NADP+ -> Butanal + H+ + NADPH | cytosol | 1.1.1.-, 1.1.1.1, 1.1.1.188, 1.1.1.2, 1.1.1.21 | k141_47_34 | -
Butanol synthase | Butanal + H+ + NADH <-> 1-Butanol + NAD+ | cytosol | 1.1.1.- | k141_11_185 or k141_26_54 or k141_37_219 or k141_47_34 | -
Butanol synthase (NADPH) | Butanal + H+ + NADPH -> 1-Butanol + NADP+ | cytosol | 1.1.1.-, 1.1.1.1, 1.1.1.188, 1.1.1.2, 1.1.1.21 | k141_47_34 | -
3-HYDROXYBUTYRATE-DEHYDROGENASE-RXN | (R)-3-Hydroxybutanoate + NAD+ <-> Acetoacetate + H+ + NADH | cytosol | 1.1.1.30 | k141_26_36 or k141_38_6 | -
R R  butanediol dehydrogenase | R R 2 3 Butanediol + NAD+ <-> R Acetoin + H+ + NADH | cytosol | 1.1.1.4 | k141_37_203 | -
Acetoin dehydrogenase | R Acetoin + NAD+ -> Diacetyl + H+ + NADH | cytosol | 1.1.1.303 | k141_38_6 | -
ACTD_1 | Diacetyl + NADH + H+ -> R Acetoin + NAD+ | cytosol | - | k141_47_30 | -
Acetoin dehydrogenase | R Acetoin + NADP+ -> Diacetyl + H+ + NADPH | cytosol | - | k141_38_6 | -
SAOR | Diacetyl + NADH + H+ -> S-acetoin + NAD+ | cytosol | - | k141_47_30 | -
Butyrate kinase | ATP + Butyrate (n-C4:0) <-> ADP + Butanoyl phosphate | cytosol | 2.7.2.7 | k141_41_29 | -
Phosphate butyryltransferase | Butanoyl-CoA + Phosphate <-> Butanoyl phosphate + CoA | cytosol | 2.3.1.19 | k141_41_30 or k141_47_82 | -
HCO3 equilibration reaction | CO2 + H2O <-> H+ + Bicarbonate | cytosol | 4.2.1.1 | k141_42_22 or k141_44_147 (can also be spontaneous) | -
T2ECR | Crotonoyl-CoA + H+ + NADPH -> Butanoyl-CoA + NADP+ | cytosol | - | k141_10_22 | -
BNOCA | Butanoyl-CoA + H+ + NADPH -> Butanal + CoA + NADP+ | cytosol | - | k141_47_34 | -
Butyryl-coA reductase (NADH) | Butanoyl-CoA + H+ + NADH -> Butanal + CoA + NAD+ | cytosol | 1.2.1.10, 1.2.1.57, 1.2.1.87 | k141_47_34 | -
VACOAI_2 | 4 H+ + Vinylacetyl-CoA <-> Crotonyl-CoA | cytosol | - | - | -